De Novo Triacylglycerol Biosynthesis TG(a-21:0/20:0/a-13:0) (SMP0038139, PW039043)

Organism: Homo sapiens
Category: Metabolic

Summary:
A triglyceride (TG, triacylglycerol, TAG, or triacylglyceride) is an ester derived from glycerol and three fatty acids. Triglycerides are the main constituents of body fat in humans and other animals, as well as vegetable fat. They are also present in the blood to enable the bidirectional transference of adipose fat and blood glucose from the liver, and are a major component of human skin oils. (Wikipedia) De novo biosynthesis of triglycerides is also known as the phosphatidic acid pathway, and it is mainly associated with the liver and adipose tissue. All membrane-localized enzymes are coloured dark green in the image. First, dihydroxyacetone phosphate (or glycerone phosphate) from glycolysis is used by the cytosolic enzyme glycerol-3-phosphate dehydrogenase [NAD(+)] to synthesize sn-glycerol 3-phosphate. Second, the mitochondrial outer membrane enzyme glycerol-3-phosphate acyltransferase esterifies an acyl-group to the sn-1 position of sn-glycerol 3-phosphate to form 1-acyl-sn-glycerol 3-phosphate (lysophosphatidic acid or LPA). The next three steps are localized to the endoplasmic reticulum membrane. The enzyme 1-acyl-sn-glycerol-3-phosphate acyltransferase converts LPA into phosphatidic acid (1,2-diacyl-sn-glycerol 3-phosphate) by esterifying an acyl-group to the sn-2 position of the glycerol backbone. Next, magnesium-dependent phosphatidate phosphatase catalyzes the conversion of phosphatidic acid into diacylglycerol. Last, the enzyme diacylglycerol O-acyltransferase synthesizes triacylglycerol from diacylglycerol and a fatty acyl-CoA.

Reactions and transport:
1. NADH + Dihydroxyacetone phosphate + Hydrogen Ion => NAD + Glycerol 3-phosphate; catalyst: Glycerol-3-phosphate dehydrogenase [NAD(+)], cytoplasmic (GPD1)
2. Anteisoheneicosanoyl-CoA + Glycerol 3-phosphate => Coenzyme A + LPA(a-21:0/0:0); catalyst: Glycerol-3-phosphate acyltransferase 1, mitochondrial (GPAM)
3. Eicosanoyl-CoA + LPA(a-21:0/0:0) => Coenzyme A + PA(a-21:0/20:0); catalyst: 1-acyl-sn-glycerol-3-phosphate acyltransferase alpha (AGPAT1)
4. Water + PA(a-21:0/20:0) => DG(a-21:0/20:0/0:0) + Phosphate; catalyst: Phosphatidate phosphatase LPIN1 (LPIN1)
5. Anteisotridecanoyl-CoA + DG(a-21:0/20:0/0:0) => Coenzyme A + TG(a-21:0/20:0/a-13:0); catalyst: Diacylglycerol O-acyltransferase 1 (DGAT1)

Linked pathways:
Glycolysis via Dihydroxyacetone phosphate

Proteins:
Glycerol-3-phosphate acyltransferase 1, mitochondrial (GPAM, Q9HCL2); Glycerol-3-phosphate dehydrogenase [NAD(+)], cytoplasmic (GPD1, P21695); 1-acyl-sn-glycerol-3-phosphate acyltransferase alpha (AGPAT1, Q99943); Diacylglycerol O-acyltransferase 1 (DGAT1, O75907); Phosphatidate phosphatase LPIN1 (LPIN1, Q14693)

Metabolites:
Anteisoheneicosanoyl-CoA; Anteisotridecanoyl-CoA; Coenzyme A; DG(a-21:0/20:0/0:0); Dihydroxyacetone phosphate; Eicosanoyl-CoA; Glycerol 3-phosphate; Hydrogen Ion; LPA(a-21:0/0:0); NAD; NADH; PA(a-21:0/20:0); Phosphate; TG(a-21:0/20:0/a-13:0); Water

References:
PMID 18238778, PMID 21873652, PMID 16214399, PMID 8944226, PMID 24549054, PMID 7772607, PMID 14702039, PMID 17974005